Aminosugar metabolism in Helicobacter pylori GAM231Ai
Subsystem of AGORA2 Helicobacter pylori GAM231Ai, a genome-scale metabolic model of Helicobacter pylori GAM231Ai, version 2.01. It holds 10 reactions and 11 genes.
Reactions are grouped by the subsystem they have in other AGORA2 strains.

reaction | equation | compartment | EC | gene rule | PMID
Phosphoacetylglucosamine Mutase | N-acetyl-D-glucosamine 6-phosphate(2-) <=> N-Acetyl-D-glucosamine 1-phosphate | cytoplasm | 5.4.2.3 | HMPREF1405_RS08645 or WP_001942362.1 | -
UDP-N-Acetylglucosamine Diphosphorylase | N-Acetyl-D-glucosamine 1-phosphate + H+ + UTP => Diphosphate + UDP-N-acetyl-alpha-D-glucosamine(2-) | cytoplasm | 2.7.7.23 | 1159033.3.30_5_4.peg | -
UDP-N-Acetylglucosamine 4-Epimerase | UDP-N-acetyl-alpha-D-glucosamine(2-) <=> UDP-N-acetyl-D-galactosamine(2-) | cytoplasm | 5.1.3.7 | HMPREF1405_RS02985 | -
UDP-N-acetylglucosamine acyltransferase | (R)-3-Hydroxytetradecanoyl-[acyl-carrier protein] + UDP-N-acetyl-alpha-D-glucosamine(2-) <=> acyl carrier protein + UDP-3-O-(3-hydroxytetradecanoyl)-N-acetylglucosamine | cytoplasm | 2.3.1.129 | WP_001942517.1 or HMPREF1405_RS09635 | -
UDP-N-acetylglucosamine 1-carboxyvinyltransferase (EC 2.5.1.7) | Phosphoenolpyruvate + UDP-N-acetyl-alpha-D-glucosamine(2-) <=> phosphate + UDP-N-acetyl-3-O-(1-carboxyvinyl)-D-glucosamine | cytoplasm | 2.5.1.7 | WP_001942129.1 or HMPREF1405_RS07355 | -
N-Acetylneuraminate 9-Phosphate Pyruvate-Lyase (Pyruvate-Phosphorylating) | N-acetyl-D-mannosamine 6-phosphate(2-) + H2O + Phosphoenolpyruvate => N-Acetylneuraminate 9-phosphate + phosphate | cytoplasm | 2.5.1.57 | WP_001941526.1 | -
N-acetylneuraminate synthase | N-acetyl-D-mannosamine + H2O + Phosphoenolpyruvate => N-acetylneuraminate + phosphate | cytoplasm | 2.5.1.56, 4.1.3.19 | WP_001941526.1 | -
CMP Sialic Acid Synthase | N-acetylneuraminate + CTP => CMP-N-acetyl-beta-neuraminate(2-) + Diphosphate | cytoplasm | 2.7.7.43 | HMPREF1405_RS06610 | -
UDPglucosamine 4-epimerase | UDP-glucosamine <=> UDP-galactosamine | cytoplasm | - | HMPREF1405_RS02985 | -
Glutamine-Fructose-6-Phosphate Transaminase | D-Fructose 6-phosphate + L-glutamine => D-Glucosamine 6-phosphate + L-glutamate | cytoplasm | 2.6.1.16 | 1159033.3.511.peg | -